A KEGG organism pathway
Organism: Mycobacterium tuberculosis variant africanum (Prokaryotes > Bacteria > Actinomycetota > Mycobacterium)
Genes are placed on KEGG's reference pathway by orthology. The organism may not use every step.

Genes
  rpsA (MAF_16420): putative ribosomal protein S1 RPSA [K02945]
  rpsB (MAF_28940): putative 30S ribosomal protein S2 RPSB [K02967]
  rpsC (MAF_07160): putative 30S ribosomal protein S3 RPSC [K02982]
  rpsD (MAF_34730): putative 30S ribosomal protein S4 RPSD [K02986]
  rpsE (MAF_07300): putative 30S ribosomal protein S5 RPSE [K02988]
  rpsF (MAF_00530): putative 30S ribosomal protein S6 RpsF [K02990]
  rpsG (MAF_06920): putative 30S ribosomal protein S7 RPSG [K02992]
  rpsH (MAF_07270): putative 30S ribosomal protein S8 RPSH [K02994]
  rpsI (MAF_34570): putative 30S ribosomal protein S9 RPSI [K02996]
  rpsJ (MAF_07090): 30S ribosomal protein S10 RPSJ (transcription antitermination factor NUSE) [K02946]
  rpsK (MAF_34740): putative 30S ribosomal protein S11 RPSK [K02948]
  rpsL (MAF_06910): putative 30S ribosomal protein S12 RPSL [K02950]
  rpsM (MAF_34750): putative 30S ribosomal protein S13 RPSM [K02952]
  rpsN1 (MAF_07260): putative 30S ribosomal protein S14 RPSN1 [K02954]
  rpsN2 (MAF_20710): putative ribosomal protein S14 RpsN2 [K02954]
  rpsO (MAF_27900): putative 30S ribosomal protein S15 RPSO [K02956]
  rpsP (MAF_29130): putative 30S ribosomal protein S16 RPSP [K02959]
  rpsQ (MAF_07190): putative 30S ribosomal protein S17 RPSQ [K02961]
  rpsR1 (MAF_00550): putative 30S ribosomal protein S18-1 RpsR1 [K02963]
  rpsR2 (MAF_20700): putative ribosomal protein S18 RpsR2 [K02963]
  rpsS (MAF_07140): putative 30S ribosomal protein S19 RPSS [K02965]
  rpsT (MAF_24270): putative 30S ribosomal protein S20 RPST [K02968]
  rplA (MAF_06500): putative 50S ribosomal protein L1 RPLA [K02863]
  rplB (MAF_07130): putative 50S ribosomal protein L2 RPLB [K02886]
  rplC (MAF_07100): putative 50S ribosomal protein L3 RPLC [K02906]
  rplD (MAF_07110): putative 50S ribosomal protein L4 RPLD [K02926]
  rplE (MAF_07250): putative 50S ribosomal protein L5 RPLE [K02931]
  rplF (MAF_07280): putative 50S ribosomal protein L6 RPLF [K02933]
  rplL (MAF_06610): putative 50S ribosomal protein L7/L12 RPLL (SA1) [K02935]
  rplI (MAF_00560): putative 50S ribosomal protein L9 RplI [K02939]
  rplJ (MAF_06600): putative 50S ribosomal protein L10 RPLJ [K02864]
  rplK (MAF_06490): putative 50S ribosomal protein L11 RPLK [K02867]
  rplM (MAF_34580): putative 50S ribosomal protein L13 RPLM [K02871]
  rplN (MAF_07230): putative 50S ribosomal protein L14 RPLN [K02874]
  rplO (MAF_07320): putative 50S ribosomal protein L15 RPLO [K02876]
  rplP (MAF_07170): putative 50S ribosomal protein L16 RPLP [K02878]
  rplQ (MAF_34710): putative 50S ribosomal protein L17 RPLQ [K02879]
  rplR (MAF_07290): putative 50S ribosomal protein L18 RPLR [K02881]
  rplS (MAF_29080): putative 50S ribosomal protein L19 RPLS [K02884]
  rplT (MAF_16560): putative 50S ribosomal protein L20 RplT [K02887]
  rplU (MAF_24590): putative 50S ribosomal protein L21 RPLU [K02888]
  rplV (MAF_07150): putative 50S ribosomal protein L22 RPLV [K02890]
  rplW (MAF_07120): putative 50S ribosomal protein L23 RPLW [K02892]
  rplX (MAF_07240): putative 50S ribosomal protein L24 RPLX [K02895]
  rplY (MAF_10250): putative 50S ribosomal protein L25 RPLY [K02897]
  rpmA (MAF_24580): putative 50S ribosomal protein L27 RPMA [K02899]
  rpmB1 (MAF_01060): putative 50S ribosomal protein L28-1 RpmB1 [K02902]
  rpmB2 (MAF_20730): putative 50S ribosomal protein L28 RpmB2 [K02902]
  rpmC (MAF_07180): putative 50S ribosomal protein L29 RPMC [K02904]
  rpmD (MAF_07310): putative 50S ribosomal protein L30 RPMD [K02907]
  rpmE (MAF_13200): putative 50S ribosomal protein L31 RPME [K02909]
  rpmF (MAF_09890): putative 50S ribosomal protein L32 RPMF [K02911]
  rpmG2 (MAF_06430): putative 50S ribosomal protein L33 RPMG2 [K02913]
  rpmG1 (MAF_20720): putative ribosomal protein L33 [K02913]
  rpmH (MAF_39390): 50S ribosomal protein L34 RPMH [K02914]
  rpmI (MAF_16550): putative 50S ribosomal protein L35 RpmI [K02916]
  rpmJ (MAF_34760): putative 50S ribosomal protein L36 RPMJ [K02919]
  rrs (ribosomal_RNA_16S): ribosomal RNA 16S [K01977]
  rrl (ribosomal_RNA_23S): ribosomal RNA 23S [K01980]
  rrf (ribosomal_RNA_5S): ribosomal RNA 5S [K01985]

Name of this pathway: Ribosome - Mycobacterium tuberculosis variant africanum
KEGG pathway maf03010
Class: Genetic Information Processing > Translation
